One subsystem of 2702.475 (emmamglass/bacterialvaginosis_interactions), a genome-scale metabolic model of Gardnerella vaginalis: 3 reactions and 4 genes.
The model file names no subsystems; reactions are grouped by the subsystem or pathway that their identifiers have in BiGG, VMH, KEGG or MetaCyc, so a group may be only a fragment of its pathway.
Gene identifiers with a prefix, such as gva:HMPREF0424_0867, appear to be sequence matches in KEGG and can belong to other species.

1. Complex_II, EC 1.3.5.1
   Q + Succinate ⇌ QH2 + Fumarate  (cytosol)
   Genes: gva:HMPREF0424_0867 or gva:HMPREF0424_0636

2. Fumarate Hydratase, EC 4.2.1.2
   L-Malate ⇌ H2O + Fumarate  (cytosol)
   Genes: ccv:CCV52592_0433

3. Malate Dehydrogenase (Nad), EC 1.1.1.299, 1.1.1.37
   NAD + L-Malate ⇌ NADH + Oxaloacetate + H+  (cytosol)
   Genes: gva:HMPREF0424_0584

Genes: gva:HMPREF0424_0867, gva:HMPREF0424_0636, ccv:CCV52592_0433, gva:HMPREF0424_0584

Subsystem: Citrate cycle (TCA cycle)